Organism: Bos taurus
Category: Metabolite Pathway / Metabolic
Propagated by homology from SMP0026406

## Reactions among these elements
1. Dihydroxyacetone phosphate + NADH => Glycerol 3-phosphate + NAD; catalyst: Glycerol-3-phosphate dehydrogenase [NAD(+)], cytoplasmic (GPD1)
2. Eicosanoyl-CoA + Glycerol 3-phosphate => Coenzyme A + LysoPA(20:0/0:0); catalyst: Glycerol-3-phosphate acyltransferase (GNPAT)
3. LysoPA(20:0/0:0) + Heneicosanoyl-CoA => Coenzyme A + PA(20:0/21:0); catalyst: 1-Acyl-sn-glycerol-3-phosphate acyltransferase (AGPAT1)
4. PA(20:0/21:0) + Water => DG(20:0/21:0/0:0) + Phosphate; catalyst: Phosphatidate phosphatase

## Proteins
Glycerol-3-phosphate dehydrogenase [NAD(+)], cytoplasmic (GPD1, Q5EA88)

## Metabolites
Coenzyme A; DG(20:0/21:0/0:0); Dihydroxyacetone phosphate; Eicosanoyl-CoA; Glycerol 3-phosphate; Heneicosanoyl-CoA; Hydrogen Ion; LysoPA(20:0/0:0); NAD; NADH; PA(20:0/21:0); Phosphate; TG(20:0/21:0/16:0); Water

## Description
A triglyceride (TG, triacylglycerol, TAG, or triacylglyceride) is an ester derived from glycerol and three fatty acids. Triglycerides are the main constituents of body fat in humans and other animals, as well as vegetable fat. They are also present in the blood to enable the bidirectional transference of adipose fat and blood glucose from the liver, and are a major component of human skin oils. (Wikipedia) De novo biosynthesis of triglycerides is also known as the phosphatidic acid pathway, and it is mainly associated with the liver and adipose tissue. All membrane-localized enzymes are coloured dark green in the image. First, dihydroxyacetone phosphate (or glycerone phosphate) from glycolysis is used by the cytosolic enzyme glycerol-3-phosphate dehydrogenase [NAD(+)] to synthesize sn-glycerol 3-phosphate. Second, the mitochondrial outer membrane enzyme glycerol-3-phosphate acyltransferase esterifies an acyl-group to the sn-1 position of sn-glycerol 3-phosphate to form 1-acyl-sn-glycerol 3-phosphate (lysophosphatidic acid or LPA). The next three steps are localized to the endoplasmic reticulum membrane. The enzyme 1-acyl-sn-glycerol-3-phosphate acyltransferase converts LPA into phosphatidic acid (1,2-diacyl-sn-glycerol 3-phosphate) by esterifying an acyl-group to the sn-2 position of the glycerol backbone. Next, magnesium-dependent phosphatidate phosphatase catalyzes the conversion of phosphatidic acid into diacylglycerol. Last, the enzyme diacylglycerol O-acyltransferase synthesizes triacylglycerol from diacylglycerol and a fatty acyl-CoA.

## References
PMID 16305752, PMID 16276094, PMID 11860120, PMID 19393038, PMID 11827942, PMID 12077321

Pathway: De Novo Triacylglycerol Biosynthesis TG(20:0/21:0/16:0) (SMP0158361)